A KEGG organism pathway
Organism: Cheilinus undulatus (humphead wrasse) (Eukaryotes > Animals > Fishes > other Teleostei) (part 1 of 3)
The steps and any description are KEGG's general ones. This genome's genes are matched to them by orthology.

[Reaction sequence 1]
Step 1: Glycine <=> 5-Aminolevulinate. Succinyl-CoA + Glycine <=> 5-Aminolevulinate + CoA + CO2 (R00830, EC 2.3.1.37). Catalysed by 5-aminolevulinate synthase: alas1 (121507466), alas2 (121517763), 121518228.
Step 2: 5-Aminolevulinate <=> Porphobilinogen. 2 5-Aminolevulinate <=> Porphobilinogen + 2 H2O (R00036, EC 4.2.1.24). Catalysed by porphobilinogen synthase: alad (121525270).
Step 3: Porphobilinogen <=> Hydroxymethylbilane. 4 Porphobilinogen + H2O <=> Hydroxymethylbilane + 4 Ammonia (R00084, EC 2.5.1.61). Catalysed by hydroxymethylbilane synthase: 121515296.
Step 4: Hydroxymethylbilane <=> Uroporphyrinogen III. Hydroxymethylbilane <=> Uroporphyrinogen III + H2O (R03165, EC 4.2.1.75). Catalysed by uroporphyrinogen-III synthase: uros (121528223).
Step 5: Uroporphyrinogen III <=> Coproporphyrinogen III. Uroporphyrinogen III <=> Coproporphyrinogen III + 4 CO2 (R03197, EC 4.1.1.37). Catalysed by uroporphyrinogen decarboxylase: urod (121520636).
Step 6: Coproporphyrinogen III <=> Protoporphyrinogen IX. Coproporphyrinogen III + Oxygen <=> Protoporphyrinogen IX + 2 CO2 + 2 H2O (R03220, EC 1.3.3.3). Catalysed by coproporphyrinogen III oxidase: cpox (121512806).
Step 7: Protoporphyrinogen IX <=> Protoporphyrin. Protoporphyrinogen IX + 3 Oxygen <=> Protoporphyrin + 3 Hydrogen peroxide (R03222, EC 1.3.3.4). Catalysed by protoporphyrinogen/coproporphyrinogen III oxidase: ppox (121513000).
Step 8: Protoporphyrin <=> Heme. Protoporphyrin + Fe2+ <=> Heme + 2 H+ (R00310, EC 4.98.1.1). Catalysed by protoporphyrin/coproporphyrin ferrochelatase: fech (121525041).

[Reaction sequence 2]
Step 1: Acetyl-CoA <=> Acetoacetyl-CoA. 2 Acetyl-CoA <=> CoA + Acetoacetyl-CoA (R00238, EC 2.3.1.16, 2.3.1.9). Catalysed by acetyl-CoA C-acetyltransferase: acat1 (121518304), acat2 (121521030); acetyl-CoA acyltransferase 2: acaa2 (121510452); acetyl-CoA acyltransferase: hadhb (121521091).
Step 2: Acetoacetyl-CoA + Acetyl-CoA <=> (S)-3-Hydroxy-3-methylglutaryl-CoA. (S)-3-Hydroxy-3-methylglutaryl-CoA + CoA <=> Acetyl-CoA + H2O + Acetoacetyl-CoA (R01978, EC 2.3.3.10). Catalysed by hydroxymethylglutaryl-CoA synthase: hmgcs1 (121525546).
Step 3: (S)-3-Hydroxy-3-methylglutaryl-CoA <=> (R)-Mevalonate. (R)-Mevalonate + CoA + 2 NADP+ <=> (S)-3-Hydroxy-3-methylglutaryl-CoA + 2 NADPH + 2 H+ (R02082, EC 1.1.1.34). Catalysed by hydroxymethylglutaryl-CoA reductase (NADPH): hmgcra (121509299), 121525459.
Step 4: (R)-Mevalonate <=> (R)-5-Phosphomevalonate. ATP + (R)-Mevalonate <=> ADP + (R)-5-Phosphomevalonate (R02245, EC 2.7.1.36). Catalysed by mevalonate kinase: mvk (121509355).
Step 5: (R)-5-Phosphomevalonate <=> (R)-5-Diphosphomevalonate. ATP + (R)-5-Phosphomevalonate <=> ADP + (R)-5-Diphosphomevalonate (R03245, EC 2.7.4.2). Catalysed by phosphomevalonate kinase: pmvk (121513839).
Step 6: (R)-5-Diphosphomevalonate <=> Isopentenyl diphosphate. ATP + (R)-5-Diphosphomevalonate <=> ADP + Orthophosphate + Isopentenyl diphosphate + CO2 (R01121, EC 4.1.1.33). Catalysed by diphosphomevalonate decarboxylase: mvda (121517302).
Step 7: Isopentenyl diphosphate <=> Dimethylallyl diphosphate (R01123, EC 5.3.3.2). Catalysed by isopentenyl-diphosphate Delta-isomerase: idi1 (121526988).

[Reaction sequence 3]
Step 1: Dimethylallyl diphosphate + Isopentenyl diphosphate <=> Geranyl diphosphate. Dimethylallyl diphosphate + Isopentenyl diphosphate <=> Diphosphate + Geranyl diphosphate (R01658, EC 2.5.1.1). Catalysed by farnesyl diphosphate synthase: fdps (121513023); geranylgeranyl diphosphate synthase, type III: ggps1 (121510884).
Step 2: Geranyl diphosphate + Isopentenyl diphosphate <=> trans,trans-Farnesyl diphosphate. Geranyl diphosphate + Isopentenyl diphosphate <=> Diphosphate + trans,trans-Farnesyl diphosphate (R02003, EC 2.5.1.10). Catalysed by farnesyl diphosphate synthase: fdps; geranylgeranyl diphosphate synthase, type III: ggps1.
Step 3: trans,trans-Farnesyl diphosphate + Isopentenyl diphosphate <=> Geranylgeranyl diphosphate. trans,trans-Farnesyl diphosphate + Isopentenyl diphosphate <=> Diphosphate + Geranylgeranyl diphosphate (R02061, EC 2.5.1.29). Catalysed by geranylgeranyl diphosphate synthase, type III: ggps1.

[Reaction sequence 4 (genes listed for only part of it)]
Step 1: trans,trans-Farnesyl diphosphate <=> Presqualene diphosphate. 2 trans,trans-Farnesyl diphosphate <=> Diphosphate + Presqualene diphosphate (R00702, EC 2.5.1.21). Catalysed by farnesyl-diphosphate farnesyltransferase: fdft1 (121520924).
Step 2: Presqualene diphosphate <=> Squalene. Presqualene diphosphate + NADPH + H+ <=> Diphosphate + Squalene + NADP+ (R02872, EC 2.5.1.21). Catalysed by farnesyl-diphosphate farnesyltransferase: fdft1.
Step 3: Squalene <=> (S)-2,3-Epoxysqualene. Squalene + Oxygen + [Reduced NADPH---hemoprotein reductase] <=> (S)-2,3-Epoxysqualene + [Oxidized NADPH---hemoprotein reductase] + H2O (R02874, EC 1.14.14.17). Catalysed by squalene monooxygenase: sqlea (121514036).
Step 4: (S)-2,3-Epoxysqualene <=> Lanosterol (R03199, EC 5.4.99.7). Catalysed by lanosterol synthase: lss (121522678).
Step 5: Lanosterol <=> 4,4-Dimethyl-5alpha-cholesta-8,14,24-trien-3beta-ol. Lanosterol + 3 [Reduced NADPH---hemoprotein reductase] + 3 Oxygen <=> 4,4-Dimethyl-5alpha-cholesta-8,14,24-trien-3beta-ol + Formate + 3 [Oxidized NADPH---hemoprotein reductase] + 4 H2O (R05640, EC 1.14.14.154). Catalysed by sterol 14alpha-demethylase: cyp51a1 (121523306).
Step 6: 4,4-Dimethyl-5alpha-cholesta-8,14,24-trien-3beta-ol <=> 14-Demethyllanosterol. 14-Demethyllanosterol + NADP+ <=> 4,4-Dimethyl-5alpha-cholesta-8,14,24-trien-3beta-ol + NADPH + H+ (R05639, EC 1.3.1.70). Catalysed by Delta14-sterol reductase: tm7sf2 (121518932); Delta14-sterol reductase (lamin-B receptor): lbr (121521616).
Step 7: 14-Demethyllanosterol <=> 4alpha-Methylzymosterol-4-carboxylate. 14-Demethyllanosterol + 6 Ferrocytochrome b5 + 3 Oxygen + 6 H+ <=> 4alpha-Methylzymosterol-4-carboxylate + 6 Ferricytochrome b5 + 4 H2O (R07509, EC 1.14.18.9). Catalysed by methylsterol monooxygenase: msmo1 (121508577).
Step 8: 4alpha-Methylzymosterol-4-carboxylate <=> 3-Keto-4-methylzymosterol. 4alpha-Methylzymosterol-4-carboxylate + NADP+ <=> 3-Keto-4-methylzymosterol + NADPH + H+ + CO2 (R07494, EC 1.1.1.170). Catalysed by sterol-4alpha-carboxylate 3-dehydrogenase (decarboxylating): nsdhl (121515971).
Step 9: 3-Keto-4-methylzymosterol <=> 4alpha-Methylzymosterol. 3-Keto-4-methylzymosterol + NADPH + H+ <=> 4alpha-Methylzymosterol + NADP+ (R07495, EC 1.1.1.270). Catalysed by 17beta-estradiol 17-dehydrogenase / 3beta-hydroxysteroid 3-dehydrogenase: hsd17b7 (121511992), 121520534.
Step 10: 4alpha-Methylzymosterol <=> 4alpha-Carboxy-5alpha-cholesta-8,24-dien-3beta-ol. 4alpha-Methylzymosterol + 6 Ferrocytochrome b5 + 3 Oxygen + 6 H+ <=> 4alpha-Carboxy-5alpha-cholesta-8,24-dien-3beta-ol + 6 Ferricytochrome b5 + 4 H2O (R12403, EC 1.14.18.9). Catalysed by methylsterol monooxygenase: msmo1.
Step 11: 4alpha-Carboxy-5alpha-cholesta-8,24-dien-3beta-ol <=> Zymosterone. 4alpha-Carboxy-5alpha-cholesta-8,24-dien-3beta-ol + NADP+ <=> Zymosterone + NADPH + H+ + CO2 (R12404, EC 1.1.1.170). Catalysed by sterol-4alpha-carboxylate 3-dehydrogenase (decarboxylating): nsdhl.
Step 12: Zymosterone <=> Zymosterol. Zymosterone + NADPH + H+ <=> Zymosterol + NADP+ (R12405, EC 1.1.1.270). Catalysed by 17beta-estradiol 17-dehydrogenase / 3beta-hydroxysteroid 3-dehydrogenase: hsd17b7, 121520534.
Step 13: Zymosterol <=> Fecosterol. Reaction R04427. No gene is listed for this step.
Step 14: Fecosterol => Episterol. Reaction R07497. No gene is listed for this step.
Step 15: Episterol <=> 5-Dehydroepisterol. Episterol + 2 Ferrocytochrome b5 + Oxygen + 2 H+ <=> 5-Dehydroepisterol + 2 Ferricytochrome b5 + 2 H2O (R07491, EC 1.14.19.20). Catalysed by Delta7-sterol 5-desaturase: 121514677, 121518327.
Step 16: 5-Dehydroepisterol <=> Ergosta-5,7,22,24(28)-tetraen-3beta-ol. Reaction R07506. No gene is listed for this step.
Step 17: Ergosta-5,7,22,24(28)-tetraen-3beta-ol <=> Ergosterol. Reaction R05641. No gene is listed for this step.
Step 18: Ergosterol => Vitamin D2. Ergosterol + hn <=> Vitamin D2 (R03677). Non-enzymatic.

[Reaction sequence 5 (genes listed for only part of it)]
Step 1: D-Ribulose 1,5-bisphosphate <=> 2-Phosphoglycolate + 3-Phospho-D-glycerate. Reaction R03140. No gene is listed for this step.
Step 2: 2-Phosphoglycolate <=> Glycolate. 2-Phosphoglycolate + H2O <=> Glycolate + Orthophosphate (R01334, EC 3.1.3.18). Catalysed by phosphoglycolate phosphatase: pgp (121528554).
Step 3: Glycolate + Oxygen <=> Glyoxylate + Hydrogen peroxide (R00475, EC 1.1.3.15). Catalysed by (S)-2-hydroxy-acid oxidase: hao1 (121503444), hao2 (121522205).
Step 4: Hydrogen peroxide <=> Oxygen. 2 Hydrogen peroxide <=> Oxygen + 2 H2O (R00009, EC 1.11.1.6). Catalysed by catalase: cat (121515105).
Step 5: From the product of step 3: Glyoxylate + L-Glutamate <=> 2-Oxoglutarate + Glycine. Glycine + 2-Oxoglutarate <=> Glyoxylate + L-Glutamate (R00372, EC 2.6.1.44). Catalysed by alanine-glyoxylate transaminase / (R)-3-amino-2-methylpropionate-pyruvate transaminase: 121524781, 121525364; alanine-glyoxylate transaminase / serine-glyoxylate transaminase / serine-pyruvate transaminase: agxta (121511824), agxtb (121520661).
Alternative to step 5: Glyoxylate => Glycine. L-Alanine + Glyoxylate <=> Pyruvate + Glycine (R00369, EC 2.6.1.44). Catalysed by alanine-glyoxylate transaminase / (R)-3-amino-2-methylpropionate-pyruvate transaminase: 121524781, 121525364; alanine-glyoxylate transaminase / serine-glyoxylate transaminase / serine-pyruvate transaminase: agxta, agxtb.
Step 6: Glycine <=> L-Serine. 5,10-Methylenetetrahydrofolate + Glycine + H2O <=> Tetrahydrofolate + L-Serine (R00945, EC 2.1.2.1). Catalysed by glycine hydroxymethyltransferase: shmt1 (121503852), shmt2 (121507001).
Step 7: L-Serine + Glyoxylate <=> Hydroxypyruvate + Glycine (R00588, EC 2.6.1.45). Catalysed by alanine-glyoxylate transaminase / serine-glyoxylate transaminase / serine-pyruvate transaminase: agxta, agxtb.
Step 8: Hydroxypyruvate <=> D-Glycerate. D-Glycerate + NAD+ <=> Hydroxypyruvate + NADH + H+ (R01388, EC 1.1.1.81). Catalysed by glyoxylate/hydroxypyruvate reductase: grhprb (121508636), grhpra (121516399). Alternatively: D-Glycerate + NADP+ <=> Hydroxypyruvate + NADPH + H+ (R01392, EC 1.1.1.79, 1.1.1.81). Catalysed by glyoxylate/hydroxypyruvate reductase: grhprb, grhpra.
Step 9: D-Glycerate <=> 3-Phospho-D-glycerate. Reaction R01514. No gene is listed for this step.
Step 10: From the product of step 7: Glycine <=> Ammonia. Glycine + Tetrahydrofolate + NAD+ <=> 5,10-Methylenetetrahydrofolate + Ammonia + CO2 + NADH + H+ (R01221, EC 1.4.1.27). Catalysed by glycine cleavage system P protein (glycine dehydrogenase): gldc (121510127); dihydrolipoyl dehydrogenase: dldh (121515237); glycine cleavage system T protein (aminomethyltransferase): amt (121517646); glycine cleavage system H protein: gcshb (121510455), 121515354.

[Reaction sequence 6 (genes listed for only part of it)]
Step 1: Ammonia <=> L-Glutamine. ATP + L-Glutamate + Ammonia <=> ADP + Orthophosphate + L-Glutamine (R00253, EC 6.3.1.2). Catalysed by glutamine synthetase: glulb (121512585), 121520460, 121524662.
Step 2: L-Glutamine <=> Carbamoyl phosphate. 2 ATP + L-Glutamine + HCO3- + H2O <=> 2 ADP + Orthophosphate + L-Glutamate + Carbamoyl phosphate (R00575, EC 6.3.5.5). Catalysed by carbamoyl-phosphate synthase / aspartate carbamoyltransferase / dihydroorotase: cad (121521324).
Step 3: Carbamoyl phosphate <=> L-Citrulline. Carbamoyl phosphate + L-Ornithine <=> Orthophosphate + L-Citrulline (R01398, EC 2.1.3.3). Catalysed by ornithine carbamoyltransferase: otc (121522677).
Step 4: L-Citrulline <=> N-(L-Arginino)succinate. ATP + L-Citrulline + L-Aspartate <=> AMP + Diphosphate + N-(L-Arginino)succinate (R01954, EC 6.3.4.5). Catalysed by argininosuccinate synthase: ass1 (121524678).
Step 5: N-(L-Arginino)succinate <=> L-Arginine. N-(L-Arginino)succinate <=> Fumarate + L-Arginine (R01086, EC 4.3.2.1). Catalysed by argininosuccinate lyase: asl (121518802).
Step 6: L-Arginine <=> CO2 + Ammonia. Reaction R13308. No gene is listed for this step.

[Reaction sequence 7 (genes listed for only part of it)]
Step 1: Acetyl-CoA + Oxaloacetate <=> Citrate. Citrate + CoA <=> Acetyl-CoA + H2O + Oxaloacetate (R00351, EC 2.3.3.1). Catalysed by citrate synthase: cs (121518114).
Step 2: Citrate <=> cis-Aconitate. Citrate <=> cis-Aconitate + H2O (R01325, EC 4.2.1.3). Catalysed by aconitate hydratase: aco1 (121504873), aco2 (121528290), 121529622.
Step 3: cis-Aconitate <=> Isocitrate. Isocitrate <=> cis-Aconitate + H2O (R01900, EC 4.2.1.3). Catalysed by aconitate hydratase: aco1, aco2, 121529622.
Step 4: Isocitrate <=> Glyoxylate. Reaction R00479. No gene is listed for this step.
Step 5: Acetyl-CoA + Glyoxylate => (S)-Malate. Reaction R00472 or R00473 then R10612. No gene is listed for this step.
Step 6: (S)-Malate <=> Oxaloacetate. (S)-Malate + NAD+ <=> Oxaloacetate + NADH + H+ (R00342, EC 1.1.1.37). Catalysed by malate dehydrogenase: 121508515, mdh1ab (121511355); malate dehydrogenase: mdh2 (121513319).

[Further reactions]
Obtusifoliol <=> 4alpha-Methyl-5alpha-ergosta-8,14,24(28)-trien-3beta-ol. Obtusifoliol + 3 [Reduced NADPH---hemoprotein reductase] + 3 Oxygen <=> 4alpha-Methyl-5alpha-ergosta-8,14,24(28)-trien-3beta-ol + Formate + 3 [Oxidized NADPH---hemoprotein reductase] + 4 H2O (R05731, EC 1.14.14.154). Catalysed by sterol 14alpha-demethylase: cyp51a1.
4alpha-Methyl-5alpha-ergosta-8,14,24(28)-trien-3beta-ol <=> 4alpha-Methylfecosterol. 4alpha-Methyl-5alpha-ergosta-8,14,24(28)-trien-3beta-ol + NADPH + H+ <=> 4alpha-Methylfecosterol + NADP+ (R07483, EC 1.3.1.70). Catalysed by Delta14-sterol reductase: tm7sf2.
4alpha-Methylfecosterol <=> 24-Methylenelophenol (R07484, EC 5.3.3.5). Catalysed by cholestenol Delta-isomerase: 121518097.
Delta7-Avenasterol <=> 5-Dehydroavenasterol. Delta7-Avenasterol + 2 Ferrocytochrome b5 + Oxygen + 2 H+ <=> 5-Dehydroavenasterol + 2 Ferricytochrome b5 + 2 H2O (R07486, EC 1.14.19.20). Catalysed by Delta7-sterol 5-desaturase: 121514677, 121518327.
5-Dehydroavenasterol <=> Isofucosterol (R07487, EC 1.3.1.21). Catalysed by 7-dehydrocholesterol reductase: dhcr7 (121512639).
5-Dehydroepisterol <=> 24-Methylenecholesterol (R07492, EC 1.3.1.21). Catalysed by 7-dehydrocholesterol reductase: dhcr7.
OPC8-CoA <=> trans-2-Enoyl-OPC8-CoA. OPC8-CoA + FAD <=> trans-2-Enoyl-OPC8-CoA + FADH2 (R07888, EC 1.3.3.6). Catalysed by acyl-CoA oxidase: acox3 (121506640), acox1 (121508087).
OPC6-CoA <=> trans-2-Enoyl-OPC6-CoA. OPC6-CoA + FAD <=> trans-2-Enoyl-OPC6-CoA + FADH2 (R07892, EC 1.3.3.6). Catalysed by acyl-CoA oxidase: acox3, acox1.
OPC4-CoA <=> trans-2-Enoyl-OPC4-CoA. OPC4-CoA + FAD <=> trans-2-Enoyl-OPC4-CoA + FADH2 (R07896, EC 1.3.3.6). Catalysed by acyl-CoA oxidase: acox3, acox1.
3-Methyl-2-oxobutanoic acid <=> L-Valine. L-Valine + 2-Oxoglutarate <=> 3-Methyl-2-oxobutanoic acid + L-Glutamate (R01214, EC 2.6.1.42). Catalysed by branched-chain amino acid aminotransferase: bcat1 (121505664), bcat2 (121529434).
(S)-3-Methyl-2-oxopentanoic acid <=> L-Isoleucine. L-Isoleucine + 2-Oxoglutarate <=> (S)-3-Methyl-2-oxopentanoic acid + L-Glutamate (R02199, EC 2.6.1.42). Catalysed by branched-chain amino acid aminotransferase: bcat1, bcat2.
L-Glutamate <=> L-Glutamyl-tRNA(Glu). tRNA(Glu) + L-Glutamate + ATP <=> L-Glutamyl-tRNA(Glu) + Diphosphate + AMP (R05578, EC 6.1.1.17). Catalysed by glutamyl-tRNA synthetase: ears2 (121507921); bifunctional glutamyl/prolyl-tRNA synthetase: eprs1 (121526930).
alpha-D-Sedoheptulopyranose 7-phosphate <=> 2-epi-5-epi-Valiolone. alpha-D-Sedoheptulopyranose 7-phosphate <=> 2-epi-5-epi-Valiolone + Orthophosphate (R10937, EC 4.2.3.152). Catalysed by 2-epi-5-epi-valiolone synthase: eevs (121507504).
Riboflavin <=> FMN. ATP + Riboflavin <=> ADP + FMN (R00549, EC 2.7.1.26). Catalysed by riboflavin kinase: rfk (121509710).
FMN <=> FAD. ATP + FMN <=> Diphosphate + FAD (R00161, EC 2.7.7.2). Catalysed by FAD synthetase: flad1 (121513176).
4-Hydroxybenzoate + all-trans-Polyprenyl diphosphate <=> 4-Hydroxy-3-polyprenylbenzoate. all-trans-Polyprenyl diphosphate + 4-Hydroxybenzoate <=> 4-Hydroxy-3-polyprenylbenzoate + Diphosphate (R05000, EC 2.5.1.39). Catalysed by 4-hydroxybenzoate polyprenyltransferase: coq2 (121509395).
2-Methoxy-6-all-trans-polyprenyl-1,4-benzoquinol <=> 5-Methoxy-2-methyl-3-(all-trans-polyprenyl)benzene-1,4-diol. S-Adenosyl-L-methionine + 2-Methoxy-6-all-trans-polyprenyl-1,4-benzoquinol <=> S-Adenosyl-L-homocysteine + 5-Methoxy-2-methyl-3-(all-trans-polyprenyl)benzene-1,4-diol (R09737, EC 2.1.1.201). Catalysed by 2-methoxy-6-polyprenyl-1,4-benzoquinol methylase: coq5 (121510089).
5-Methoxy-2-methyl-3-(all-trans-polyprenyl)benzene-1,4-diol <=> 3-Demethylubiquinol. 5-Methoxy-2-methyl-3-(all-trans-polyprenyl)benzene-1,4-diol + Reduced acceptor + Oxygen <=> 3-Demethylubiquinol + Acceptor + H2O (R12067, EC 1.14.99.60). Catalysed by 3-demethoxyubiquinol 3-hydroxylase: coq7 (121507961).
D-Fructose 6-phosphate <=> D-Mannose 6-phosphate. D-Mannose 6-phosphate <=> D-Fructose 6-phosphate (R00772, EC 5.3.1.8). Catalysed by mannose-6-phosphate isomerase: mpi (121515350).
D-Mannose 6-phosphate <=> D-Mannose 1-phosphate (R01818, EC 5.4.2.8). Catalysed by phosphomannomutase: pmm1 (121503577), pmm2 (121508909).
D-Mannose 1-phosphate <=> GDP-mannose. GTP + D-Mannose 1-phosphate <=> Diphosphate + GDP-mannose (R00885, EC 2.7.7.13). Catalysed by mannose-1-phosphate guanylyltransferase: gmppb (121507270), 121523006.
L-Galactose <=> L-Galactono-1,4-lactone. L-Galactose + NAD+ <=> L-Galactono-1,4-lactone + NADH + H+ (R07675, EC 1.1.1.122). Catalysed by D-threo-aldose 1-dehydrogenase: hsd17b14 (121529435).
L-Methionine <=> S-Adenosyl-L-methionine. Orthophosphate + Diphosphate + S-Adenosyl-L-methionine <=> ATP + L-Methionine + H2O (R00177, EC 2.5.1.6). Catalysed by S-adenosylmethionine synthetase: mat2ab (121509732), mat1a (121510652), mat2b (121518628), mat2al (121524656), mat2aa (121525391).
L-Tryptophan <=> Tryptamine. L-Tryptophan <=> Tryptamine + CO2 (R00685, EC 4.1.1.105, 4.1.1.28). Catalysed by aromatic-L-amino-acid/L-tryptophan decarboxylase: ddc (121514259).
Amylose <=> Starch (R02110, EC 2.4.1.18). Catalysed by 1,4-alpha-glucan branching enzyme: gbe1b (121527070).
L-Aspartate <=> beta-Alanine. L-Aspartate <=> beta-Alanine + CO2 (R00489, EC 4.1.1.15). Catalysed by glutamate decarboxylase: 121519843, 121519991, 121523071, gad2 (121527274).
Phenylpyruvate <=> L-Phenylalanine. L-Phenylalanine + 2-Oxoglutarate <=> Phenylpyruvate + L-Glutamate (R00694, EC 2.6.1.1, 2.6.1.5). Catalysed by tyrosine aminotransferase: tat (121515643); aspartate aminotransferase, cytoplasmic: 121508588, got1l1 (121509933), got1 (121510606); aspartate aminotransferase, mitochondrial: got2b (121511066).
trans,trans-Farnesyl diphosphate <=> ditrans,polycis-Polyprenyl diphosphate. trans,trans-Farnesyl diphosphate + n Isopentenyl diphosphate <=> ditrans,polycis-Polyprenyl diphosphate + n Diphosphate (R05556, EC 2.5.1.87). Catalysed by ditrans,polycis-polyprenyl diphosphate synthase: dhdds (121513084); dehydrodolichyl diphosphate syntase complex subunit NUS1: nus1 (121520931).
trans,trans-Farnesyl diphosphate <=> all-trans-Decaprenyl diphosphate. trans,trans-Farnesyl diphosphate + 7 Isopentenyl diphosphate <=> all-trans-Decaprenyl diphosphate + 7 Diphosphate (R09249, EC 2.5.1.91). Catalysed by decaprenyl-diphosphate synthase subunit 1: pdss1 (121527296); decaprenyl-diphosphate synthase subunit 2: pdss2 (121526677).
trans,trans-Farnesyl diphosphate <=> S-Farnesyl protein. trans,trans-Farnesyl diphosphate + Protein-cysteine <=> S-Farnesyl protein + Diphosphate (R09844, EC 2.5.1.58). Catalysed by protein farnesyltransferase subunit beta: fntb (121520909); protein farnesyltransferase/geranylgeranyltransferase type-1 subunit alpha: fnta (121516007).
S-Farnesyl protein <=> Protein C-terminal S-farnesyl-L-cysteine. S-Farnesyl protein + H2O <=> Protein C-terminal S-farnesyl-L-cysteine + Peptide (R09845, EC 3.4.24.84). Catalysed by STE24 endopeptidase: zmpste24 (121526746); intramembrane prenyl-peptidase: rce1a (121506658), 121518499.
Protein C-terminal S-farnesyl-L-cysteine <=> Protein C-terminal S-farnesyl-L-cysteine methyl ester. S-Adenosyl-L-methionine + Protein C-terminal S-farnesyl-L-cysteine <=> S-Adenosyl-L-homocysteine + Protein C-terminal S-farnesyl-L-cysteine methyl ester (R04496, EC 2.1.1.100). Catalysed by protein-S-isoprenylcysteine O-methyltransferase: icmt (121516989).
Farnesylcysteine <=> 2-trans,6-trans-Farnesal. Farnesylcysteine + Oxygen + H2O <=> 2-trans,6-trans-Farnesal + L-Cysteine + Hydrogen peroxide (R09562, EC 1.8.3.5, 1.8.3.6). Catalysed by prenylcysteine oxidase / farnesylcysteine lyase: 121518342, pcyox1 (121525634).
Lanosterol <=> 4,4-Dimethyl-5alpha-cholesta-8,14,24-trien-3beta-ol. Lanosterol + 6 Reduced ferredoxin + 6 H+ + 3 Oxygen <=> 4,4-Dimethyl-5alpha-cholesta-8,14,24-trien-3beta-ol + Formate + 6 Oxidized ferredoxin + 4 H2O (R12323, EC 1.14.15.36). Catalysed by sterol 14alpha-demethylase: cyp51a1.
Acyl-carrier protein + Malonyl-CoA <=> Malonyl-[acyl-carrier protein]. Malonyl-CoA + Acyl-carrier protein <=> CoA + Malonyl-[acyl-carrier protein] (R01626, EC 2.3.1.39). Catalysed by [acyl-carrier-protein] S-malonyltransferase: mcat (121505258).
Acetyl-CoA + Oxaloacetate <=> Citrate. ATP + Citrate + CoA <=> ADP + Orthophosphate + Acetyl-CoA + Oxaloacetate (R00352, EC 2.3.3.8). Catalysed by ATP citrate (pro-S)-lyase: aclya (121503598), 121528317.
Acetyl-CoA <=> Malonyl-CoA. ATP + Acetyl-CoA + HCO3- <=> ADP + Orthophosphate + Malonyl-CoA (R00742, EC 6.4.1.2). Catalysed by acetyl-CoA carboxylase / biotin carboxylase 2: acacb (121510493); acetyl-CoA carboxylase / biotin carboxylase 1: acaca (121519266).
Acetaldehyde <=> Acetate. Acetaldehyde + NAD+ + H2O <=> Acetate + NADH + H+ (R00710, EC 1.2.1.3). Catalysed by aldehyde dehydrogenase (NAD+): aldh16a1 (121503448), 121513596, 121518780, 121518974, 121522990, 121527347; aldehyde dehydrogenase family 9 member A1: aldh9a1a.1 (121512793), aldh9a1b (121520033); aldehyde dehydrogenase family 7 member A1: aldh7a1 (121512782).
Acetate <=> Acetyl-CoA. ATP + Acetate + CoA <=> AMP + Diphosphate + Acetyl-CoA (R00235, EC 6.2.1.1). Catalysed by acetyl-CoA synthetase: 121511249, 121517791, acss2l (121520376), 121521098.
Propanoyl-CoA + Acetyl-CoA <=> 2-Methylacetoacetyl-CoA. Propanoyl-CoA + Acetyl-CoA <=> CoA + 2-Methylacetoacetyl-CoA (R00927, EC 2.3.1.16). Catalysed by acetyl-CoA acyltransferase 2: acaa2; acetyl-CoA acyltransferase: hadhb.
cis-beta-D-Glucosyl-2-hydroxycinnamate <=> cis-2-Hydroxycinnamate. cis-beta-D-Glucosyl-2-hydroxycinnamate + H2O <=> cis-2-Hydroxycinnamate + D-Glucose (R04998, EC 3.2.1.21). Catalysed by beta-glucosidase: gba3 (121504802).
Acetaldehyde <=> Acetate. Acetaldehyde + NADP+ + H2O <=> Acetate + NADPH + H+ (R00711, EC 1.2.1.5). Catalysed by aldehyde dehydrogenase (NAD(P)+): aldh3b4 (121510504), aldh3b1 (121529032).
Very-long-chain acyl-CoA + Malonyl-CoA <=> Very-long-chain 3-oxoacyl-CoA. Very-long-chain acyl-CoA + Malonyl-CoA <=> Very-long-chain 3-oxoacyl-CoA + CO2 + CoA (R10825, EC 2.3.1.199). Catalysed by elongation of very long chain fatty acids protein 6: elovl6l (121510934), elovl6 (121516715), 121528468; elongation of very long chain fatty acids protein 5: elovl5 (121510921); elongation of very long chain fatty acids protein 1: elovl1b (121512298), elovl1a (121519739); elongation of very long chain fatty acids protein 4: elovl8b (121512371), elovl4a (121513969), elovl8a (121520238), elovl4b (121521207); elongation of very long chain fatty acids protein 7: elovl7a (121510313).
Malonyl-CoA <=> Dodecanoyl-[acyl-carrier protein]. Malonyl-CoA + Acetyl-CoA <=> Dodecanoyl-[acyl-carrier protein] (R11671). Catalysed by [acyl-carrier-protein] S-malonyltransferase: mcat.
4-Hydroxybenzoate + all-trans-Nonaprenyl diphosphate <=> 3-Nonaprenyl-4-hydroxybenzoate. all-trans-Nonaprenyl diphosphate + 4-Hydroxybenzoate <=> Diphosphate + 3-Nonaprenyl-4-hydroxybenzoate (R07273, EC 2.5.1.39). Catalysed by 4-hydroxybenzoate polyprenyltransferase: coq2.
(9Z,12Z,15Z)-Octadecatrienoic acid <=> Stearidonic acid. (9Z,12Z,15Z)-Octadecatrienoic acid + Reduced acceptor + Oxygen <=> Stearidonic acid + Acceptor + 2 H2O (R07861, EC 1.14.19.-). Catalysed by acyl-CoA 6-desaturase (Delta-6 desaturase): fads2 (121515126).
L-Aspartate <=> Oxaloacetate. L-Aspartate + 2-Oxoglutarate <=> Oxaloacetate + L-Glutamate (R00355, EC 2.6.1.1). Catalysed by aspartate aminotransferase, cytoplasmic: 121508588, got1l1, got1; aspartate aminotransferase, mitochondrial: got2b.
Pyruvate <=> Phosphoenolpyruvate. ATP + Pyruvate <=> ADP + Phosphoenolpyruvate (R00200, EC 2.7.1.40). Catalysed by pyruvate kinase: pklr (121513490), 121515738, pkma (121523135).
Pyruvate <=> Acetyl-CoA. Pyruvate + CoA + NAD+ <=> Acetyl-CoA + CO2 + NADH + H+ (R00209, EC 1.2.1.104). Catalysed by pyruvate dehydrogenase E1 component subunit alpha: pdha1a (121518884), pdha1b (121527142); pyruvate dehydrogenase E1 component subunit beta: pdhb (121507280); dihydrolipoyl dehydrogenase: dldh; pyruvate dehydrogenase E2 component (dihydrolipoyllysine-residue acetyltransferase): dlat (121519151).
Oxaloacetate <=> Phosphoenolpyruvate. GTP + Oxaloacetate <=> GDP + Phosphoenolpyruvate + CO2 (R00431, EC 4.1.1.32). Catalysed by phosphoenolpyruvate carboxykinase (GTP): pck1 (121507522), pck2 (121527712).
Oxaloacetate <=> Phosphoenolpyruvate. ITP + Oxaloacetate <=> IDP + Phosphoenolpyruvate + CO2 (R00726, EC 4.1.1.32). Catalysed by phosphoenolpyruvate carboxykinase (GTP): pck1, pck2.
Sinapyl alcohol <=> Syringyl lignin (R03919, EC 1.11.1.7). Catalysed by peroxiredoxin 6: prdx6 (121512870), 121520609.

The pathway described above: Biosynthesis of secondary metabolites - Cheilinus undulatus (humphead wrasse)
KEGG pathway cud01110
Class: Pathway map
